One subsystem of SRR22360818_bin.16 (ParkinsonLab/Chicken_microbiome), a genome-scale metabolic model of an organism or community that the file does not name: 7 reactions and 1 gene.

reaction | equation | compartment | EC | gene rule | PMID
L-Aspartate:2-oxoglutarate aminotransferase | 2-Oxoglutarate + L-Aspartate ⇌ L-Glutamate + Oxaloacetate | cytosol | 2.6.1.1 | k141_53393_15073_16215 | -
L-Phenylalanine:2-oxoglutarate aminotransferase | 2-Oxoglutarate + L-Phenylalanine ⇌ L-Glutamate + Phenylpyruvate | cytosol | 2.6.1.1, 2.6.1.57, 2.6.1.27 | k141_53393_15073_16215 | -
L-Tyrosine:2-oxoglutarate aminotransferase | 2-Oxoglutarate + L-Tyrosine ⇌ L-Glutamate + p-hydroxyphenylpyruvate | cytosol | 2.6.1.1 | k141_53393_15073_16215 | -
L-Cysteine:2-oxoglutarate aminotransferase | 2-Oxoglutarate + L-Cysteine ⇌ L-Glutamate + Mercaptopyruvate | cytosol | 2.6.1.1 | k141_53393_15073_16215 | -
L-Cysteate:2-oxoglutarate aminotransferase | 2-Oxoglutarate + L-Cysteate ⇌ L-Glutamate + 3-Sulfopyruvate | cytosol | 2.6.1.1 | k141_53393_15073_16215 | -
3-Sulfino-L-alanine:2-oxoglutarate aminotransferase | 2-Oxoglutarate + 3-Sulfinoalanine ⇌ L-Glutamate + 3-Sulfinopyruvate | cytosol | 2.6.1.1 | k141_53393_15073_16215 | -
L-erythro-4-Hydroxyglutamate:2-oxoglutarate aminotransferase | 2-Oxoglutarate + (2S,4R)-2-amino-4-hydroxypentanedioate ⇌ L-Glutamate + (2R)-2-hydroxy-4-oxopentanedioate | cytosol | 2.6.1.1 | k141_53393_15073_16215 | -

Subsystem: sulfolactate degradation III